# Cardiolipin Biosynthesis CL(16:0/18:2(9Z,12Z)/18:2(9Z,12Z)/22:5(7Z,10Z,13Z,16Z,19Z)) (SMP0068737, PW069750)

Organism: Mus musculus
Category: Metabolic

## Summary
Cardiolipin (CL) is an important component of the inner mitochondrial membrane where it constitutes about 20% of the total lipid composition. It is essential for the optimal function of numerous enzymes that are involved in mitochondrial energy metabolism (Wikipedia). Cardiolipin biosynthesis occurs mainly in the mitochondria, but there also exists an alternative synthesis route for CDP-diacylglycerol that takes place in the endoplasmic reticulum. This second route may supplement this pathway. All membrane-localized enzymes are coloured dark green in the image. First, dihydroxyacetone phosphate (or glycerone phosphate) from glycolysis is used by the cytosolic enzyme glycerol-3-phosphate dehydrogenase [NAD(+)] to synthesize sn-glycerol 3-phosphate. Second, the mitochondrial outer membrane enzyme glycerol-3-phosphate acyltransferase esterifies an acyl-group to the sn-1 position of sn-glycerol 3-phosphate to form 1-acyl-sn-glycerol 3-phosphate (lysophosphatidic acid or LPA). Third, the enzyme 1-acyl-sn-glycerol-3-phosphate acyltransferase converts LPA into phosphatidic acid (PA or 1,2-diacyl-sn-glycerol 3-phosphate) by esterifying an acyl-group to the sn-2 position of the glycerol backbone. PA is then transferred to the inner mitochondrial membrane to continue cardiolipin synthesis. Fourth, magnesium-dependent phosphatidate cytidylyltransferase catalyzes the conversion of PA into CDP-diacylglycerol. Fifth, CDP-diacylglycerol--glycerol-3-phosphate 3-phosphatidyltransferase synthesizes phosphatidylglycerophosphate (PGP). Sixth, phosphatidylglycerophosphatase and protein-tyrosine phosphatase dephosphorylates PGP to form phosphatidylglycerol (PG). Last, cardiolipin synthase catalyzes the synthesis of cardiolipin by transferring a phosphatidyl group from a second CDP-diacylglycerol to PG. It requires a divalent metal cation cofactor.

## Steps
1. NADH + Dihydroxyacetone phosphate + Hydrogen Ion => NAD + Glycerol 3-phosphate; catalyst: Glycerol-3-phosphate dehydrogenase [NAD(+)], cytoplasmic (Gpd1)
2. Palmityl-CoA + Glycerol 3-phosphate => Coenzyme A + LPA(16:0/0:0); catalyst: Glycerol-3-phosphate acyltransferase 1, mitochondrial (Gpam)
3. Linoleoyl-CoA + LPA(16:0/0:0) => Coenzyme A + PA(16:0/18:2(9Z,12Z)); catalyst: 1-acyl-sn-glycerol-3-phosphate acyltransferase epsilon (Agpat5)
4. Transport: PA(16:0/18:2(9Z,12Z)) [Mitochondrial Outer Membrane] => PA(16:0/18:2(9Z,12Z)) [Mitochondrial Inner Membrane]
5. Cytidine triphosphate + PA(16:0/18:2(9Z,12Z)) => CDP-DG(16:0/18:2(9Z,12Z)) + Pyrophosphate; catalyst: Phosphatidate cytidylyltransferase 2 (Cds2); EC 2.7.7.41
6. CDP-DG(16:0/18:2(9Z,12Z)) + Glycerol 3-phosphate => Cytidine monophosphate + PGP(16:0/18:2(9Z,12Z)); catalyst: CDP-diacylglycerol--glycerol-3-phosphate 3-phosphatidyltransferase, mitochondrial (Pgs1); EC 2.7.8.5
7. Water + PGP(16:0/18:2(9Z,12Z)) => PG(16:0/18:2(9Z,12Z)) + Phosphate; catalyst: Phosphatidylglycerophosphatase and protein-tyrosine phosphatase 1 (Ptpmt1)
8. PG(16:0/18:2(9Z,12Z)) + CDP-DG(18:2(9Z,12Z)/22:5(7Z,10Z,13Z,16Z,19Z)) => Cytidine monophosphate + CL(16:0/18:2(9Z,12Z)/18:2(9Z,12Z)/22:5(7Z,10Z,13Z,16Z,19Z)); catalyst: Cardiolipin synthase (CMP-forming) (Crls1)

## Linked pathways
Glycolysis via Dihydroxyacetone phosphate

## Proteins
Glycerol-3-phosphate acyltransferase 1, mitochondrial (Gpam, Q61586); Phosphatidylglycerophosphatase and protein-tyrosine phosphatase 1 (Ptpmt1, Q66GT5); CDP-diacylglycerol--glycerol-3-phosphate 3-phosphatidyltransferase, mitochondrial (Pgs1, Q8BHF7); Phosphatidate cytidylyltransferase 2 (Cds2, Q99L43); 1-acyl-sn-glycerol-3-phosphate acyltransferase epsilon (Agpat5, Q9D1E8); Cardiolipin synthase (CMP-forming) (Crls1, Q80ZM8); Glycerol-3-phosphate dehydrogenase [NAD(+)], cytoplasmic (Gpd1, P13707)

## Metabolites
CDP-DG(16:0/18:2(9Z,12Z)); CDP-DG(18:2(9Z,12Z)/22:5(7Z,10Z,13Z,16Z,19Z)); CL(16:0/18:2(9Z,12Z)/18:2(9Z,12Z)/22:5(7Z,10Z,13Z,16Z,19Z)); Coenzyme A; Cytidine monophosphate; Cytidine triphosphate; Dihydroxyacetone phosphate; Glycerol 3-phosphate; Hydrogen Ion; LPA(16:0/0:0); Linoleoyl-CoA; NAD; NADH; PA(16:0/18:2(9Z,12Z)); PG(16:0/18:2(9Z,12Z)); PGP(16:0/18:2(9Z,12Z)); Palmityl-CoA; Phosphate; Pyrophosphate; Water